Cardiolipin Biosynthesis CL(i-12:0/i-18:0/i-24:0/i-21:0) (SMP0053321, PW054229)

Organism: Homo sapiens
Category: Disease

Description
Cardiolipin (CL) is an important component of the inner mitochondrial membrane where it constitutes about 20% of the total lipid composition. It is essential for the optimal function of numerous enzymes that are involved in mitochondrial energy metabolism. (Wikipedia) Cardiolipin biosynthesis occurs mainly in the mitochondria, but there also exists an alternative synthesis route for CDP-diacylglycerol that takes place in the endoplasmic reticulum. This second route may supplement this pathway. All membrane-localized enzymes are coloured dark green in the image. First, dihydroxyacetone phosphate (or glycerone phosphate) from glycolysis is used by the cytosolic enzyme glycerol-3-phosphate dehydrogenase [NAD(+)] to synthesize sn-glycerol 3-phosphate. Second, the mitochondrial outer membrane enzyme glycerol-3-phosphate acyltransferase esterifies an acyl-group to the sn-1 position of sn-glycerol 3-phosphate to form 1-acyl-sn-glycerol 3-phosphate (lysophosphatidic acid or LPA). Third, the enzyme 1-acyl-sn-glycerol-3-phosphate acyltransferase converts LPA into phosphatidic acid (PA or 1,2-diacyl-sn-glycerol 3-phosphate) by esterifying an acyl-group to the sn-2 position of the glycerol backbone. PA is then transferred to the inner mitochondrial membrane to continue cardiolipin synthesis. Fourth, magnesium-dependent phosphatidate cytidylyltransferase catalyzes the conversion of PA into CDP-diacylglycerol. Fifth, CDP-diacylglycerol--glycerol-3-phosphate 3-phosphatidyltransferase synthesizes phosphatidylglycerophosphate (PGP). Sixth, phosphatidylglycerophosphatase and protein-tyrosine phosphatase dephosphorylates PGP to form phosphatidylglycerol (PG). Last, cardiolipin synthase catalyzes the synthesis of cardiolipin by transferring a phosphatidyl group from a second CDP-diacylglycerol to PG. It requires a divalent metal cation cofactor. Newly synthesized cardiolipins undergo remodeling, a process carried out by the enzyme tafazzin. A mutated tafazzin gene disrupts this post-synthetic remodeling and causes Barth syndrome (BTHS), an X-linked human disease (PMID: 16973164). BTHS patients seem to lack acyl specificity and consequently, many potential cardiolipin species can exist (PMID: 16226238).

Proteins
Phosphatidate cytidylyltransferase 2 (CDS2, O95674); Cardiolipin synthase (CRLS1, Q9UJA2); CDP-diacylglycerol--glycerol-3-phosphate 3-phosphatidyltransferase, mitochondrial (PGS1, Q32NB8); Glycerol-3-phosphate acyltransferase 1, mitochondrial (GPAM, Q9HCL2); Glycerol-3-phosphate dehydrogenase [NAD(+)], cytoplasmic (GPD1, P21695); Phosphatidylglycerophosphatase and protein-tyrosine phosphatase 1 (PTPMT1, Q8WUK0); 1-acyl-sn-glycerol-3-phosphate acyltransferase epsilon (AGPAT5, Q9NUQ2)

Metabolites
CDP-DG(i-12:0/i-18:0); CDP-DG(i-24:0/i-21:0); CL(i-12:0/i-18:0/i-24:0/i-21:0); Coenzyme A; Cytidine monophosphate; Cytidine triphosphate; Dihydroxyacetone phosphate; Glycerol 3-phosphate; Hydrogen Ion; Isododecanoyl-CoA; Isooctadecanoyl-CoA; LPA(i-12:0/0:0); NAD; NADH; PA(i-12:0/i-18:0); PG(i-12:0/i-18:0); PGP(i-12:0/i-18:0); Phosphate; Pyrophosphate; Water

Reactions
1. NADH + Dihydroxyacetone phosphate + Hydrogen Ion => NAD + Glycerol 3-phosphate; enzyme: Glycerol-3-phosphate dehydrogenase [NAD(+)], cytoplasmic (GPD1)
2. Isododecanoyl-CoA + Glycerol 3-phosphate => Coenzyme A + LPA(i-12:0/0:0); enzyme: Glycerol-3-phosphate acyltransferase 1, mitochondrial (GPAM)
3. LPA(i-12:0/0:0) + Isooctadecanoyl-CoA => Coenzyme A + PA(i-12:0/i-18:0); enzyme: 1-acyl-sn-glycerol-3-phosphate acyltransferase epsilon (AGPAT5)
4. Cytidine triphosphate + PA(i-12:0/i-18:0) => CDP-DG(i-12:0/i-18:0) + Pyrophosphate; enzyme: Phosphatidate cytidylyltransferase 2 (CDS2); EC 2.7.7.41
5. CDP-DG(i-12:0/i-18:0) + Glycerol 3-phosphate => Cytidine monophosphate + PGP(i-12:0/i-18:0); enzyme: CDP-diacylglycerol--glycerol-3-phosphate 3-phosphatidyltransferase, mitochondrial (PGS1); EC 2.7.8.5
6. Water + PGP(i-12:0/i-18:0) => PG(i-12:0/i-18:0) + Phosphate; enzyme: Phosphatidylglycerophosphatase and protein-tyrosine phosphatase 1 (PTPMT1)
7. CDP-DG(i-24:0/i-21:0) + PG(i-12:0/i-18:0) => Cytidine monophosphate + CL(i-12:0/i-18:0/i-24:0/i-21:0); enzyme: Cardiolipin synthase (CRLS1)

Linked pathways
Glycolysis via Dihydroxyacetone phosphate

References
PMID 16678169, PMID 21173190, PMID 22409430, PMID 18238778, PMID 16460752, PMID 24549054, PMID 7772607, PMID 14702039, PMID 17974005